One subsystem of 1952106.0 (lanl/friendlyNets), a genome-scale metabolic model of Lachnospiraceae bacterium UBA5899: 10 reactions and 11 genes.
The model file names no subsystems; reactions are grouped by the subsystem or pathway that their identifiers have in BiGG, VMH, KEGG or MetaCyc, so a group may be only a fragment of its pathway.

1. acetyl-CoA:3-methyl-2-oxobutanoate C-acetyltransferase (thioester-hydrolysing, carboxymethyl-forming), EC 2.3.3.13, 4.1.3.12
   H2O + Acetyl-CoA + 3-Methyl-2-oxobutanoate → 2-Isopropylmalate + CoA + H+  (cytosol)
   Genes: MCX4270010.1

2. 2-Isopropylmalate hydro-lyase, EC 4.2.1.33
   2-Isopropylmalate ⇌ H2O + 2-Isopropylmaleate  (cytosol)
   Genes: (MCX4269059.1 and MCX4269060.1) or MCX4269060.1 or MCX4269059.1

3. 3-Isopropylmalate hydro-lyase, EC 4.2.1.33
   3-Isopropylmalate ⇌ 2-Isopropylmaleate + H2O  (cytosol)
   Genes: (MCX4269059.1 and MCX4269060.1) or MCX4269060.1 or MCX4269059.1

4. (R)-2,3-Dihydroxy-3-methylpentanoate:NADP+ oxidoreductase (isomerizing), EC 1.1.1.86
   2,3-Dihydroxy-3-methylvalerate + NADP ⇌ (R)-3-Hydroxy-3-methyl-2-oxopentanoate + NADPH + H+  (cytosol)
   Genes: MCX4269848.1

5. 3-Isopropylmalate:NAD+ oxidoreductase, EC 1.1.1.85
   NAD + 3-Isopropylmalate ⇌ 2-isopropyl-3-oxosuccinate + NADH + H+  (cytosol)
   Genes: MCX4269945.1

6. 2-Oxo-4-methyl-3-carboxypentanoate decarboxylation
   H+ + 2-isopropyl-3-oxosuccinate → CO2 + 4MOP  (cytosol)

7. (R)-2,3-Dihydroxy-3-methylpentanoate hydro-lyase, EC 4.2.1.9
   2,3-Dihydroxy-3-methylvalerate → H2O + 3MOP  (cytosol)
   Genes: MCX4269944.1 or MCX4267860.1

8. (2R,3S)-3-methylmalate:NAD+ oxidoreductase, EC 1.1.1.85
   NADH + CO2 + 2-Oxobutyrate ⇌ D-erythro-3-Methylmalate + NAD  (cytosol)
   Genes: MCX4269945.1

9. (R)-2,3-Dihydroxy-3-methylbutanoate:NADP+ oxidoreductase (isomerizing), EC 1.1.1.86
   NADP + 2,3-Dihydroxy-isovalerate ⇌ 2-Oxo-3-hydroxyisovalerate + NADPH + H+  (cytosol)
   Genes: MCX4269848.1

10. pyruvate:2-oxobutanoate acetaldehydetransferase (decarboxylating), EC 2.2.1.6
   Pyruvate + H+ + 2-Oxobutyrate → 2-Aceto-2-hydroxybutanoate + CO2  (cytosol)
   Genes: MCX4269847.1 or MCX4268681.1 or MCX4269943.1 or MCX4268680.1

Genes: MCX4270010.1, MCX4269848.1, MCX4269059.1, MCX4269060.1, MCX4269945.1, MCX4269944.1, MCX4267860.1, MCX4269847.1, MCX4268681.1, MCX4269943.1, MCX4268680.1

Subsystem: Valine, leucine and isoleucine biosynthesis